Peptidoglycan biosynthesis in Sulfuricurvum kujiense (strain ATCC BAA-921 / DSM 16994 / JCM 11577 / YK-1)
Subsystem of Path2Models BMID000000141761, a genome-scale metabolic model of Sulfuricurvum kujiense (strain ATCC BAA-921 / DSM 16994 / JCM 11577 / YK-1). It holds 14 reactions and 19 genes.
The model assigns no subsystems; reactions are grouped by the KEGG pathway of their KEGG reaction, so a group may be only a fragment of its pathway. Arrows are two-way because the pipeline did not curate directions.

reaction | equation | compartment | EC | gene rule | PMID
MNXR5251_i: UDP-N-acetylmuramoyl-L-alanyl-D-glutamyl-meso-2,6-diaminoheptanedioate:D-alanyl-D-alanine ligase(ADP-forming) | H(+) + UDP-N-acetylmuramoyl-L-alanyl-D-glutamyl-6-carboxy-L-lysyl-D-alanyl-D-alanine + ADP + phosphate <=> UDP-N-acetylmuramoyl-L-alanyl-D-gamma-glutamyl-meso-2,6-diaminoheptanedioate(4-) + ATP + D-alanyl-D-alanine | intracellular | 6.3.2.10, 6.3.2.15 | Sulku_0943 | -
MNXR614_i: D-alanine:D-alanine ligase (ADP-forming) | H(+) + D-alanyl-D-alanine + ADP + phosphate <=> 2 D-alanine zwitterion + ATP | intracellular | 6.3.2.4 | Sulku_0941 or MetaCyc_GHTQ_967_MONOMER | -
MNXR56012_i: UDP-N-acetylmuramoyl-L-alanyl-D-glutamyl-L-lysine:alanyl-D-alanine ligase (ADP-forming) | H(+) + ADP + UDP-N-acetyl-alpha-D-muramoyl-L-alanyl-gamma-D-glutamyl-L-lysyl-D-alanyl-D-alanine + phosphate <=> ATP + D-alanyl-D-alanine + UDP-N-acetylmuramoyl-L-alanyl-D-gamma-glutamyl-L-lysine(3-) | intracellular | 6.3.2.10 | Sulku_0943 | -
MNXR5186_i: UDP-N-acetylmuramoyl-L-alanyl-D-glutamate:(L)-meso-2,6-diaminoheptanedioate gamma-ligase (ADP-forming) | H(+) + UDP-N-acetylmuramoyl-L-alanyl-D-gamma-glutamyl-meso-2,6-diaminoheptanedioate(4-) + ADP + phosphate <=> ATP + meso-2,6-diaminopimelic acid dizwitterion + UDP-N-acetylmuramoyl-L-alanyl-D-glutamate(4-) | intracellular | 6.3.2.13 | Sulku_2289 or MetaCyc_GHTQ_2340_MONOMER | -
MNXR5205_i: UDP-N-acetylmuramoyl-L-alanine:D-glutamate ligase(ADP-forming) | H(+) + ADP + phosphate + UDP-N-acetylmuramoyl-L-alanyl-D-glutamate(4-) <=> UDP-N-acetylmuramoyl-L-alaninate(3-) + ATP + D-glutamate | intracellular | 6.3.2.9 | Sulku_0360 or MetaCyc_GHTQ_372_MONOMER | -
MNXR55986_i: UDP-N-acetylmuramate:L-alanine ligase (ADP-forming) | H(+) + UDP-N-acetylmuramoyl-L-alaninate(3-) + ADP + phosphate <=> ATP + L-alanine zwitterion + UDP-N-acetyl-alpha-D-muramate | intracellular | 6.3.2.8 | Sulku_0806 or MetaCyc_GHTQ_832_MONOMER | -
MNXR56251_i: UDP-N-acetylmuramate:NADP+ oxidoreductase | H(+) + NADH(2-) + UDP-N-acetyl-3-O-(1-carboxylatovinyl)-alpha-D-glucosamine <=> UDP-N-acetyl-alpha-D-muramate + NAD(+) | intracellular | 1.1.1.158 | Sulku_0050 | -
MNXR55988_i: UDP-N-acetylmuramate:NADP+ oxidoreductase | H(+) + UDP-N-acetyl-3-O-(1-carboxylatovinyl)-alpha-D-glucosamine + NADPH <=> NADP(+) + UDP-N-acetyl-alpha-D-muramate | intracellular | 1.1.1.158 | Sulku_0050 or MetaCyc_GHTQ_50_MONOMER | -
MNXR56541_i: undecaprenyl-diphosphate phosphohydrolase | H2O + Undecaprenyl diphosphate <=> H(+) + ditrans,octacis-undecaprenyl phosphate + phosphate | intracellular | 3.6.1.27 | Sulku_2358 or MetaCyc_GHTQ_2409_MONOMER | -
MNXR59903_i: UDPMurAc(oyl-L-Ala-D-gamma-Glu-L-Lys-D-Ala-D-Ala):undecaprenyl-phosphate phospho-N-acetylmuramoyl-pentapeptide-transferase | undecaprenyldiphosphonato-N-acetylmuramoyl-L-alanyl-D-gamma-glutamyl-L-lysyl-D-alanyl-D-alanine + UMP(2-) <=> UDP-N-acetyl-alpha-D-muramoyl-L-alanyl-gamma-D-glutamyl-L-lysyl-D-alanyl-D-alanine + ditrans,octacis-undecaprenyl phosphate | intracellular | 2.7.8.13 | Sulku_0361 | -
MNXR36199_i: UDP-N-acetylmuramoyl-L-alanyl-gamma-D-glutamyl-meso-2,6-diaminopimeloyl-D-alanyl-D-alanine:undecaprenyl-phosphate phospho-N-acetylmuramoyl-pentapeptide-transferase | UDP-N-acetylmuramoyl-L-alanyl-D-glutamyl-6-carboxy-L-lysyl-D-alanyl-D-alanine + ditrans,octacis-undecaprenyl phosphate <=> N-acetylmuramoyl-L-alanyl-D-glutamyl-meso-2,6-diaminopimelyl-D-alanyl-D-alanine-diphosphoundecaprenol + UMP(2-) | intracellular | 2.7.8.13 | Sulku_0361 or MetaCyc_GHTQ_373_MONOMER | -
MNXR55985_i: UDP-N-acetyl-D-glucosamine:undecaprenyl-diphospho-N-acetylmuramoyl-L-alanyl-gamma-D-glutamyl-meso-2,6-diaminopimeloyl-D-alanyl-D-alanine 4-beta-N-acetylglucosaminlytransferase | H(+) + N-acetylmuramoyl-L-alanyl-D-glutamyl-meso-2,6-diaminopimelyl-D-alanyl-D-alanine-diphosphoundecaprenyl-N-acetylglucosamine + UDP <=> N-acetylmuramoyl-L-alanyl-D-glutamyl-meso-2,6-diaminopimelyl-D-alanyl-D-alanine-diphosphoundecaprenol + UDP-N-acetyl-alpha-D-glucosamine(2-) | intracellular | 2.4.1.227 | Sulku_2246 or MetaCyc_GHTQ_2292_MONOMER | -
MNXR55980_i: Phosphoenolpyruvate:UDP-N-acetyl-D-glucosamine 1-carboxyvinyl-transferase | UDP-N-acetyl-alpha-D-glucosamine(2-) + phosphoenolpyruvate <=> UDP-N-acetyl-3-O-(1-carboxylatovinyl)-alpha-D-glucosamine + phosphate | intracellular | 2.5.1.7 | Sulku_0681 or MetaCyc_GHTQ_700_MONOMER | -
MNXR55984_i: UDP-N-acetyl-D-glucosamine:N-acetyl-alpha-D-muramyl(oyl-L-Ala-gamma-D-Glu-L-Lys-D-Ala-D-Ala)-diphosphoundecaprenol 4-beta-N-acetylglucosaminlytransferase | H(+) + undecaprenyldiphosphonato-N-acetyl-(N-acetylglucosaminyl)muramoyl-L-alanyl-gamma-D-glutamyl-L-lysyl-D-alanyl-D-alanine + UDP <=> undecaprenyldiphosphonato-N-acetylmuramoyl-L-alanyl-D-gamma-glutamyl-L-lysyl-D-alanyl-D-alanine + UDP-N-acetyl-alpha-D-glucosamine(2-) | intracellular | 2.4.1.227 | Sulku_2246 or MetaCyc_GHTQ_2292_MONOMER | -

Genes: Sulku_0943, Sulku_2289, MetaCyc_GHTQ_2340_MONOMER, Sulku_0806, MetaCyc_GHTQ_832_MONOMER, Sulku_0360, MetaCyc_GHTQ_372_MONOMER, Sulku_0941, MetaCyc_GHTQ_967_MONOMER, Sulku_0681, MetaCyc_GHTQ_700_MONOMER, Sulku_0050, MetaCyc_GHTQ_50_MONOMER, Sulku_2358, MetaCyc_GHTQ_2409_MONOMER, Sulku_2246, MetaCyc_GHTQ_2292_MONOMER, Sulku_0361, MetaCyc_GHTQ_373_MONOMER